filtered-Reactions.tbl (DriesClose/Validation-PaRMMoSaHN): methylerythritol phosphate pathway I
Organism: an organism or community that the file does not name
11 reactions and 7 genes.

1. CTP: 2-C-Methyl-D-erythritol 4-phosphate cytidylyltransferase (rxn03907_c0), EC 2.7.7.60
   CTP + 2-C-methyl-D-erythritol4-phosphate <=> PPi + 4--cytidine5-diphospho-2-C-methyl-D-erythritol  (cytosol)
   Genes: EGBHEG_23665
   KEGG R05633; MetaNetX MNXR96807

2. ATP:4-(Cytidine 5'-diphospho)-2-C-methyl-D-erythritol 2-phosphotransferase (rxn03908_c0), EC 2.7.1.148
   ATP + 4--cytidine5-diphospho-2-C-methyl-D-erythritol => H+ + ADP + 2-phospho-4--cytidine5-diphospho-2-C-methyl-D-erythritol  (cytosol)
   Genes: EGBHEG_24640
   KEGG R05634; MetaNetX MNXR96558

3. 2-Phospho-4-(cytidine 5'-diphospho)-2-C-methyl-D-erythritol CMP-lyase (cyclizing) (rxn03910_c0), EC 4.6.1.12
   2-phospho-4--cytidine5-diphospho-2-C-methyl-D-erythritol => CMP + 2-C-methyl-D-erythritol2-4-cyclodiphosphate  (cytosol)
   Genes: EGBHEG_23665
   KEGG R05637; MetaNetX MNXR101424

4. 2C-methyl-D-erythritol 2,4 cyclodiphosphate dehydratase (rxn05293_c0), EC 1.17.7.3
   H+ + NADH + 2-C-methyl-D-erythritol2-4-cyclodiphosphate => H2O + NAD + 1-Hydroxy-2-methyl-2-butenyl 4-diphosphate  (cytosol)
   Genes: EGBHEG_19655

5. isopentenyl-diphosphate:NAD(P)+ oxidoreductase (rxn04113_c0), EC 1.17.7.4, 1.17.1.2
   H+ + NADPH + 1-Hydroxy-2-methyl-2-butenyl 4-diphosphate => H2O + NADP + Isopentenyldiphosphate  (cytosol)
   Genes: EGBHEG_03945 or EGBHEG_03950

6. dimethyallyl diphosphate:NADP+ oxidoreductase (rxn04996_c0), EC 1.17.7.4, 1.17.1.2
   H+ + NADPH + 1-Hydroxy-2-methyl-2-butenyl 4-diphosphate => H2O + NADP + DMAPP  (cytosol)
   Genes: EGBHEG_03945 or EGBHEG_03950

7. 1-hydroxy-2-methyl-2-(E)-butenyl 4-diphosphate reductase (dmpp) (rxn08352_c0), EC 1.17.7.4, 1.17.1.2
   H2O + NAD + DMAPP => H+ + NADH + 1-Hydroxy-2-methyl-2-butenyl 4-diphosphate  (cytosol)
   Genes: EGBHEG_03945 or EGBHEG_03950

8. isopentenyl-diphosphate:NAD+ oxidoreductase (rxn08756_c0), EC 1.17.7.4, 1.17.1.2
   H+ + NADH + 1-Hydroxy-2-methyl-2-butenyl 4-diphosphate => H2O + NAD + Isopentenyldiphosphate  (cytosol)
   Genes: EGBHEG_03945 or EGBHEG_03950

9. (E)-4-hydroxy-3-methylbut-2-enyl-diphosphate synthase (rxn26477_c0), EC 1.17.7.3
   2 H+ + 2-C-methyl-D-erythritol2-4-cyclodiphosphate + 2 Reducedferredoxin => H2O + 1-Hydroxy-2-methyl-2-butenyl 4-diphosphate + 2 Oxidizedferredoxin  (cytosol)
   Genes: EGBHEG_19655

10. 1-Deoxy-D-xylulose-5-phosphate pyruvate-lyase (carboxylating) (rxn03909_c0), EC 2.2.1.7, 4.1.3.37
   H+ + Pyruvate + Glyceraldehyde3-phosphate => CO2 + 1-deoxy-D-xylulose5-phosphate  (cytosol)
   Genes: EGBHEG_22070
   KEGG R05636; MetaNetX MNXR97831

11. 1-Deoxy-D-xylulose-5-phosphate isomeroreductase (rxn03958_c0), EC 1.1.1.267
   NADP + 2-C-methyl-D-erythritol4-phosphate <=> H+ + NADPH + 1-deoxy-D-xylulose5-phosphate  (cytosol)
   Genes: EGBHEG_19645
   KEGG R05688; MetaNetX MNXR97830